One subsystem of KBase model GCF_000023845.1, a genome-scale metabolic model of Cryptobacterium curtum DSM 15641: 5 reactions and 3 genes.
The model file names no subsystems; reactions are grouped by the subsystem or pathway that their identifiers have in BiGG, VMH, KEGG or MetaCyc, so a group may be only a fragment of its pathway.

reaction | equation | compartment | EC | gene rule | PMID
(S)-lactaldehyde:NAD+ oxidoreductase | H2O + NAD + L-Lactaldehyde ⇌ NADH + 2 H+ + L-Lactate | cytosol | 1.2.1.-, 1.2.1.21, 1.2.1.22 | CCUR_RS06770 | -
ATP:pyruvate,phosphate phosphotransferase | ATP + Phosphate + Pyruvate ⇌ PPi + AMP + Phosphoenolpyruvate + 2 H+ | cytosol | 2.7.9.1 | CCUR_RS00195 | -
phosphate:oxaloacetate carboxy-lyase (adding phosphate;phosphoenolpyruvate-forming) | H2O + CO2 + Phosphoenolpyruvate → Phosphate + Oxaloacetate + H+ | cytosol | 4.1.1.31 | - | -
(R)-S-Lactoylglutathione hydrolase | H2O + (R)-S-Lactoylglutathione → GSH + H+ + D-Lactate | cytosol | 3.1.2.6 | CCUR_RS01995 | -
Pyruvate Oxidase (2) | H2O + 1.5 O2 + Phosphate + Pyruvate + H+ → CO2 + 2 H2O2 + Acetylphosphate | cytosol | - | - | -

Subsystem: Pyruvate metabolism